Aminobenzoate degradation in Acinetobacter baumannii (strain 1656-2)
Subsystem of Path2Models BMID000000141895, a genome-scale metabolic model of Acinetobacter baumannii (strain 1656-2). It holds 8 reactions and 12 genes.
The model assigns no subsystems; reactions are grouped by the KEGG pathway of their KEGG reaction, so a group may be only a fragment of its pathway. Arrows are two-way because the pipeline did not curate directions.

reaction | equation | compartment | EC | gene rule | PMID
MNXR1863_i: (S)-3-Hydroxybutanoyl-CoA hydro-lyase | H2O + crotonoyl-CoA(4-) ⇌ (S)-3-hydroxybutanoyl-CoA(4-) | intracellular | 4.2.1.-, 4.2.1.116, 4.2.1.17, 4.2.1.55 | ABK1_0139 or ABK1_0349 or ABK1_1789 or ABK1_3154 | -
MNXR6332_i: 4-Nitrophenyl phosphate phosphohydrolase | H2O + 4-nitrophenyl phosphate ⇌ H(+) + 4-nitrophenolate + phosphate | intracellular | 3.1.3.1, 3.1.3.2, 3.1.3.41 | ABK1_2974 | -
MNXR9831_i: Acylamide aminohydrolase | H2O + benzamide ⇌ NH4(+) + benzoate | intracellular | 3.5.1.13, 3.5.1.4, 3.5.5.1 | ABK1_2444 | -
MNXR6101_i: Anthranilate,NADH:oxygen oxidoreductase (1,2-hydroxylating, deaminating, decarboxylating) | 3 H(+) + NADH(2-) + anthranilate + dioxygen ⇌ CO(2) + NH4(+) + catechol + NAD(+) | intracellular | 1.14.12.1 | ABK1_0936 or ABK1_2242 or ABK1_2243 or ABK1_2244 | -
MNXR5836_i: Anthranilate,NADPH:oxygen oxidoreductase (1,2-hydroxylating, deaminating, decarboxylating) | 3 H(+) + anthranilate + dioxygen + NADPH ⇌ CO(2) + NH4(+) + catechol + NADP(+) | intracellular | 1.14.12.1 | ABK1_0936 or ABK1_2242 or ABK1_2243 or ABK1_2244 | -
MNXR5340_i: vanillate:oxygen oxidoreductase (demethylating) | H2O + 3,4-dihydroxybenzoate + formaldehyde + NAD(+) ⇌ H(+) + NADH(2-) + dioxygen + vanillate | intracellular | 1.14.13.82 | ABK1_0026 or ABK1_2437 | -
MNXR60471_i: R07668 | H(+) + cob(I)alamin + vanillate ⇌ 3,4-dihydroxybenzoate + Methylcobalamin | intracellular | 2.1.1.- | ABK1_0026 or ABK1_2437 | -
MNXR22490_i: RXN-2.c | 3,4-dihydroxybenzoate + 5-methyltetrahydrofolate(2-) ⇌ (6S)-5,6,7,8-tetrahydrofolate + vanillate | intracellular | 2.1.1.- | ABK1_0026 or ABK1_2437 | -

Genes: ABK1_0139, ABK1_0349, ABK1_1789, ABK1_3154, ABK1_2974, ABK1_0026, ABK1_2437, ABK1_0936, ABK1_2242, ABK1_2243, ABK1_2244, ABK1_2444